One subsystem of Clostridium leptum DSM 753 (cgj-tang/MAMBO_MCMC_run), a genome-scale metabolic model of [Clostridium] leptum DSM 753: 37 reactions and 31 genes.
The model file names no subsystems; reactions are grouped by the subsystem or pathway that their identifiers have in BiGG, VMH, KEGG or MetaCyc, so a group may be only a fragment of its pathway.

1. acyl-carrier protein synthase, EC 2.7.8.7
   apoprotein + CoA → acyl carrier protein + H+ + adenosine 3',5'-bismonophosphate(4-)  (cytosol)
   Genes: 0000000.0.peg.1623

2. L-aspartate oxidase, EC 1.4.3.16
   L-aspartate(1-) + Fumarate → H+ + Iminoaspartate + Succinate  (cytosol)

3. quinolinate synthase, EC 4.1.99.-
   Dihydroxyacetone phosphate + Iminoaspartate → 2 H2O + phosphate + quinolinate(2-)  (cytosol)
   Genes: 0000000.0.peg.2875

4. nicotinate-nucleotide diphosphorylase (carboxylating), EC 2.4.2.19
   2 H+ + 5-Phospho-alpha-D-ribose 1-diphosphate + quinolinate(2-) → CO2 + Nicotinate D-ribonucleotide + Diphosphate  (cytosol)
   Genes: 0000000.0.peg.2873

5. L-aspartate oxidase, EC 1.4.3.16
   L-aspartate(1-) + O2 → Hydrogen peroxide + H+ + Iminoaspartate  (cytosol)
   Genes: 0000000.0.peg.2874

6. Cobinamide adenyltransferase, EC 2.5.1.17
   ATP + Cobinamide + H+ ⇌ Adenosyl cobinamide + triphosphate(5-)  (cytosol)
   Genes: 0000000.0.peg.574

7. cob(I)alamin adenosyltransferase, EC 2.5.1.17
   ATP + Cob(I)alamin + H+ ⇌ Adenosylcobalamin + triphosphate(5-)  (cytosol)
   Genes: 0000000.0.peg.574

8. coproporphyrinogen oxidase (O2 required), EC 1.3.3.3
   Coproporphyrinogen III + 2 H+ + O2 → 2 CO2 + 2 H2O + Protoporphyrinogen IX  (cytosol)
   Genes: 0000000.0.peg.896

9. dihydrofolate synthase, EC 6.3.2.12
   ATP + Dihydropteroate + L-glutamate(1-) → ADP + 7,8-Dihydrofolate + H+ + phosphate  (cytosol)
   Genes: 0000000.0.peg.1935

10. dimethylallyltranstransferase, EC 2.5.1.1
   Dimethylallyl diphosphate + Isopentenyl diphosphate → Geranyl diphosphate + Diphosphate  (cytosol)
   Genes: 0000000.0.peg.2462

11. geranyltranstransferase, EC 2.5.1.10
   Geranyl diphosphate + Isopentenyl diphosphate → Farnesyl diphosphate + Diphosphate  (cytosol)
   Genes: 0000000.0.peg.2462

12. Undecaprenyl diphosphate synthase, EC 2.5.1.31
   Farnesyl diphosphate + 8 Isopentenyl diphosphate → 8 Diphosphate + Undecaprenyl diphosphate  (cytosol)

13. dephospho-CoA kinase, EC 2.7.1.24
   ATP + Dephospho-CoA → ADP + CoA + H+  (cytosol)
   Genes: 0000000.0.peg.3059

14. 1-deoxy-D-xylulose 5-phosphate synthase, EC 4.1.3.37
   Glyceraldehyde 3-phosphate + H+ + pyruvate → CO2 + 1-deoxy-D-xylulose 5-phosphate  (cytosol)
   Genes: 0000000.0.peg.2461

15. thiazole phosphate synthesis
   ATP + L-cysteine + 1-deoxy-D-xylulose 5-phosphate + L-tyrosine → 4-Hydroxy-benzyl alcohol + 4-Methyl-5-(2-phosphoethyl)-thiazole + L-alanine + AMP + CO2 + H2O + H+ + Diphosphate  (cytosol)
   Genes: 0000000.0.peg.2005 or 0000000.0.peg.2401 or 0000000.0.peg.962

16. Erythrose 4-phosphate dehydrogenase, EC 1.2.1.72
   D-Erythrose 4-phosphate + H2O + NAD+ ⇌ 4-Phospho-D-erythronate + 2 H+ + NADH  (cytosol)
   Genes: 0000000.0.peg.410

17. Glutamyl-tRNA synthetase, EC 6.1.1.17
   ATP + L-glutamate(1-) + tRNA (Glu) → AMP + L-Glutamyl-tRNA(Glu) + Diphosphate  (cytosol)
   Genes: 0000000.0.peg.1204

18. GTP cyclohydrolase I, EC 3.5.4.16
   GTP + H2O → 7,8-dihydroneopterin 3'-triphosphate(4-) + Formate + H+  (cytosol)
   Genes: 0000000.0.peg.27

19. GTP diphosphokinase, EC 2.7.6.5
   ATP + GTP → AMP + Guanosine 3-diphosphate 5-triphosphate + H+  (cytosol)
   Genes: 0000000.0.peg.2405

20. 2-C-methyl-D-erythritol 4-phosphate cytidylyltransferase, EC 2.7.7.60
   2-C-methyl-D-erythritol 4-phosphate + CTP + H+ → 4-(cytidine 5-diphospho)-2-C-methyl-D-erythritol + Diphosphate  (cytosol)
   Genes: 0000000.0.peg.2398

21. 4-(cytidine 5-diphospho)-2-C-methyl-D-erythritol kinase, EC 2.7.1.148
   4-(cytidine 5-diphospho)-2-C-methyl-D-erythritol + ATP → 2-phospho-4-(cytidine 5-diphospho)-2-C-methyl-D-erythritol + ADP + H+  (cytosol)
   Genes: 0000000.0.peg.2583

22. 2-C-methyl-D-erythritol 2,4-cyclodiphosphate synthase, EC 4.6.1.12
   2-phospho-4-(cytidine 5-diphospho)-2-C-methyl-D-erythritol → 2-C-methyl-D-erythritol 2,4-cyclodiphosphate + CMP  (cytosol)
   Genes: 0000000.0.peg.2399

23. 2C-methyl-D-erythritol 2,4 cyclodiphosphate dehydratase, EC 1.17.7.1
   2-C-methyl-D-erythritol 2,4-cyclodiphosphate + NADH → 1-hydroxy-2-methyl-2-(E)-butenyl 4-diphosphate + H2O + NAD+  (cytosol)
   Genes: 0000000.0.peg.2299

24. NAD kinase, EC 2.7.1.23
   ATP + NAD+ → ADP + H+ + NADP+  (cytosol)
   Genes: 0000000.0.peg.2459

25. NAD synthase (nh3), EC 6.3.1.5
   ATP + Deamino-NAD+ + Ammonium → AMP + H+ + NAD+ + Diphosphate  (cytosol)
   Genes: 0000000.0.peg.1365

26. nicotinamide-nucleotide adenylyltransferase, EC 2.7.7.1
   ATP + H+ + NMN → NAD+ + Diphosphate  (cytosol)
   Genes: 428125.8.peg.2565

27. nicotinamidase, EC 3.5.1.19
   H2O + Nicotinamide → Nicotinate + Ammonium  (cytosol)
   Genes: 0000000.0.peg.1212

28. O-Phospho-4-hydroxy-L-threonine:2-oxoglutarate aminotransferase, EC 2.6.1.52
   L-glutamate(1-) + 2-Oxo-3-hydroxy-4-phosphobutanoate ⇌ 2-Oxoglutarate + O-Phospho-4-hydroxy-L-threonine  (cytosol)
   Genes: 0000000.0.peg.3024

29. 4-Hydroxy-L-threonine synthase, EC 4.2.3.1
   H2O + O-Phospho-4-hydroxy-L-threonine → 4-Hydroxy-L-threonine + phosphate  (cytosol)
   Genes: 0000000.0.peg.1850

30. pantothenate kinase, EC 2.7.1.33
   ATP + (R)-Pantothenate → D-4'-Phosphopantothenate + ADP + H+  (cytosol)
   Genes: 0000000.0.peg.1990

31. phosphopantothenoylcysteine decarboxylase, EC 4.1.1.36
   N-((R)-4-Phosphopantothenoyl)-L-cysteine + H+ → CO2 + Pantetheine 4'-phosphate  (cytosol)

32. pyridoxamine kinase, EC 4.2.3.12
   ATP + Pyridoxamine → ADP + H+ + Pyridoxamine 5'-phosphate  (cytosol)
   Genes: 0000000.0.peg.1924

33. pyridoxal kinase, EC 1.4.3.6
   ATP + Pyridoxal → ADP + H+ + Pyridoxal 5'-phosphate  (cytosol)
   Genes: 0000000.0.peg.1924

34. pyridoxine kinase, EC 3.4.2.1
   ATP + Pyridoxine → ADP + H+ + Pyridoxine 5'-phosphate  (cytosol)
   Genes: 0000000.0.peg.1924

35. riboflavin kinase, EC 2.7.1.26
   ATP + Riboflavin → ADP + FMN + H+  (cytosol)
   Genes: 0000000.0.peg.1363

36. FMN adenylyltransferase, EC 2.7.7.2
   ATP + FMN + H+ → FAD + Diphosphate  (cytosol)
   Genes: 0000000.0.peg.1363

37. alpha-ribazole 5-phosphate phosphatase, EC 3.1.3.-
   N1-(5-Phospho-alpha-D-ribosyl)-5,6-dimethylbenzimidazole + H2O → phosphate + N1-(alpha-D-ribosyl)-5,6-dimethylbenzimidazole  (cytosol)
   Genes: 0000000.0.peg.2254

Genes: 0000000.0.peg.1850, 0000000.0.peg.1623, 0000000.0.peg.2874, 0000000.0.peg.574, 0000000.0.peg.2583, 0000000.0.peg.896, 0000000.0.peg.1935, 0000000.0.peg.2462, 0000000.0.peg.3059, 0000000.0.peg.2461, 0000000.0.peg.410, 0000000.0.peg.1363, 0000000.0.peg.1204, 0000000.0.peg.27, 0000000.0.peg.2405, 0000000.0.peg.2299, 0000000.0.peg.2399, 0000000.0.peg.2398, 0000000.0.peg.2459, 0000000.0.peg.1365, 428125.8.peg.2565, 0000000.0.peg.1212, 0000000.0.peg.2873, 0000000.0.peg.3024, 0000000.0.peg.1990, 0000000.0.peg.1924, 0000000.0.peg.2875, 0000000.0.peg.2254, 0000000.0.peg.2005, 0000000.0.peg.2401, 0000000.0.peg.962

Subsystem: Cofactor and Prosthetic Group Biosynthesis